One subsystem of AGORA2 Escherichia coli 96 154, a genome-scale metabolic model of Escherichia coli 96 154, version 2.01: 17 reactions and 30 genes.

1. N-Acetylneuraminate lyase, EC 4.1.3.3
   N-acetylneuraminate → N-acetyl-D-mannosamine + Pyruvate  (cytosol)
   Genes: (EC96154_RS13630 or WP_000224721.1) or (WP_000224721.1 or EC96154_RS13630)
   Rhea 23299; KEGG R01811; MetaNetX MNXR95296

2. N-Acetyl-D-Mannosamine Kinase, EC 2.7.1.60
   N-acetyl-D-mannosamine + ATP → N-acetyl-D-mannosamine 6-phosphate(2-) + ADP + H+  (cytosol)
   Genes: EC96154_RS13645 or WP_000209027.1
   Rhea 25256; KEGG R02705; MetaNetX MNXR95805

3. N-acetylmannosamine 6-phosphate epimerase, EC 5.1.3.9
   N-acetyl-D-mannosamine 6-phosphate(2-) ⇌ N-acetyl-D-glucosamine 6-phosphate(2-)  (cytosol)
   Genes: EC96154_RS13640
   MetaNetX MNXR81674

4. Phosphoacetylglucosamine Mutase, EC 5.4.2.3
   N-acetyl-D-glucosamine 6-phosphate(2-) ⇌ N-Acetyl-D-glucosamine 1-phosphate  (cytosol)
   Genes: WP_000816471.1 or WP_000090592.1 or EC96154_RS07655
   MetaNetX MNXR95250

5. UDP-N-Acetylglucosamine Diphosphorylase, EC 2.7.7.23
   N-Acetyl-D-glucosamine 1-phosphate + H+ + UTP → Diphosphate + UDP-N-acetyl-alpha-D-glucosamine(2-)  (cytosol)
   Genes: 869683.4.2445_5_4.peg
   MetaNetX MNXR105033

6. UDP-N-acetylglucosamine 2-epimerase, EC 5.1.3.14
   UDP-N-acetyl-alpha-D-glucosamine(2-) ⇌ UDP-N-acetyl-D-mannosamine  (cytosol)
   Genes: WP_000866670.1 or EC96154_RS10880
   MetaNetX MNXR55976

7. UDP-N-acetyl-D-mannosamine oxidoreductase, EC 1.1.1.336
   H2O + 2 NAD+ + UDP-N-acetyl-D-mannosamine → 3 H+ + 2 NADH + UDP-N-acetyl-D-mannosaminouronate  (cytosol)
   Genes: EC96154_RS10875 or WP_000006621.1
   MetaNetX MNXR55975

8. UDP-N-acetyl-D-glucosamine 2-epimerase (Hydrolysis), EC 3.2.1.183, 5.1.3.14, 5.1.3.7
   H2O + UDP-N-acetyl-alpha-D-glucosamine(2-) ⇌ N-acetyl-D-mannosamine + H+ + UDP  (cytosol)
   Genes: WP_000866670.1 or EC96154_RS10880
   KEGG R00414; MetaNetX MNXR105025

9. UDP-N-Acetylglucosamine 4-Epimerase, EC 5.1.3.7
   UDP-N-acetyl-alpha-D-glucosamine(2-) ⇌ UDP-N-acetyl-D-galactosamine(2-)  (cytosol)
   Genes: EC96154_RS03820 or (EC96154_RS03820 or EC96154_RS19340 or WP_001265438.1)
   MetaNetX MNXR55978

10. UDP-N-acetylglucosamine acyltransferase, EC 2.3.1.129
   (R)-3-Hydroxytetradecanoyl-[acyl-carrier protein] + UDP-N-acetyl-alpha-D-glucosamine(2-) ⇌ acyl carrier protein + UDP-3-O-(3-hydroxytetradecanoyl)-N-acetylglucosamine  (cytosol)
   Genes: WP_000565966.1 or EC96154_RS06705
   MetaNetX MNXR38095

11. UDP-N-acetylglucosamine 1-carboxyvinyltransferase (EC 2.5.1.7)
   Phosphoenolpyruvate + UDP-N-acetyl-alpha-D-glucosamine(2-) ⇌ phosphate + UDP-N-acetyl-3-O-(1-carboxyvinyl)-D-glucosamine  (cytosol)
   Genes: EC96154_RS13780 or WP_000357259.1
   MetaNetX MNXR55980

12. N-Acetylglucosamine-6-Phosphate Deacetylase, EC 3.5.1.25
   N-acetyl-D-glucosamine 6-phosphate(2-) + H2O → Acetate + D-Glucosamine 6-phosphate  (cytosol)
   Genes: WP_000271153.1 or EC96154_RS04210 or WP_001326138.1
   Rhea 22939; KEGG R02059; MetaNetX MNXR95528

13. Glucosamine-6-Phosphate Deaminase, EC 3.5.99.6
   D-Glucosamine 6-phosphate + H2O → D-Fructose 6-phosphate + Ammonium  (cytosol)
   Genes: EC96154_RS04205 or WP_000766900.1 or WP_001237072.1
   Rhea 12175; KEGG R00765; MetaNetX MNXR99905

14. Glutamine-Fructose-6-Phosphate Transaminase, EC 2.6.1.16
   D-Fructose 6-phosphate + L-glutamine → D-Glucosamine 6-phosphate + L-glutamate  (cytosol)
   Genes: 869683.4.2444.peg
   MetaNetX MNXR100107

15. Hexosaminidase, EC 3.2.1.52
   N,N-diacetylchitobiose + H2O ⇌ 2 N-acetyl-D-glucosamine  (cytosol)
   Genes: WP_000529331.1
   MetaNetX MNXR5635

16. UDPglucosamine 4-epimerase
   UDP-glucosamine ⇌ UDP-galactosamine  (cytosol)
   Genes: WP_001265438.1 or EC96154_RS19340 or EC96154_RS03820

17. Hexokinase (D-Glucosamine:ATP), EC 2.7.1.1, 2.7.1.8
   ATP + D-Glucosamine → ADP + D-Glucosamine 6-phosphate + H+  (cytosol)
   Genes: EC96154_RS18730 or WP_001208134.1
   Rhea 10951; KEGG R01961; MetaNetX MNXR100613

Genes: WP_000816471.1, WP_000090592.1, EC96154_RS07655, EC96154_RS13630, WP_000224721.1, WP_000271153.1, EC96154_RS04210, WP_001326138.1, WP_000529331.1, EC96154_RS13640, EC96154_RS13645, WP_000209027.1, WP_001265438.1, EC96154_RS19340, EC96154_RS03820, EC96154_RS04205, WP_000766900.1, WP_001237072.1, 869683.4.2444.peg, EC96154_RS18730, WP_001208134.1, EC96154_RS10875, WP_000006621.1, WP_000866670.1, EC96154_RS10880, WP_000565966.1, EC96154_RS06705, EC96154_RS13780, WP_000357259.1, 869683.4.2445_5_4.peg

Subsystem: Aminosugar metabolism